A KEGG organism pathway
Organism: Arsenophonus apicola aApi_AU (Prokaryotes > Bacteria > Enterobacteria > Arsenophonus)
Genes are placed on KEGG's reference pathway by orthology. The organism may not use every step.
Only part of this genome's gene assignments is listed here.

Reactions:
  di-trans,poly-cis-Undecaprenyl diphosphate => di-trans,poly-cis-Undecaprenyl phosphate. di-trans,poly-cis-Undecaprenyl diphosphate + H2O <=> di-trans,poly-cis-Undecaprenyl phosphate + Orthophosphate (R05627, EC 3.6.1.27). Catalysed by undecaprenyl-diphosphatase: ybjG (QG404_10455).
  UDP-N-acetyl-D-glucosamine + di-trans,poly-cis-Undecaprenyl phosphate => N-Acetyl-alpha-D-glucosaminyl-diphospho-ditrans,octacis-undecaprenol. UDP-N-acetyl-D-glucosamine + di-trans,poly-cis-Undecaprenyl phosphate <=> N-Acetyl-alpha-D-glucosaminyl-diphospho-ditrans,octacis-undecaprenol + UMP (R12859, EC 2.7.8.33). Catalysed by UDP-GlcNAc:undecaprenyl-phosphate/decaprenyl-phosphate GlcNAc-1-phosphate transferase: wecA (QG404_02050).

Name of this pathway: Teichoic acid biosynthesis - Arsenophonus apicola aApi_AU
KEGG pathway aapc00552
Class: Metabolism > Glycan biosynthesis and metabolism

Teichoic acids (TAs) are a class of cell surface glycopolymers found in the cell wall of Gram-positive bacteria. They are anionic polymers consisting of glycerol phosphate (GroP) or ribitol phosphate (RboP) repeat units linked by phosphodiester bonds. There are two types of teichoic acids: wall teichoic acid (WTA), which is attached to peptidoglycan by a disaccharide linkage unit, and lipoteichoic acid (LTA), which is attached to the plasma membrane by the Glc-DAG anchor. The repat units of both WTA and LTA may further be modified by glycosyl residues and/or D-alanine esters, generating structural variations.
